Cardiolipin Biosynthesis CL(i-12:0/i-18:0/i-17:0/a-15:0) (SMP0053201, PW054109)

Organism: Homo sapiens
Category: Disease

Summary:
Cardiolipin (CL) is an important component of the inner mitochondrial membrane where it constitutes about 20% of the total lipid composition. It is essential for the optimal function of numerous enzymes that are involved in mitochondrial energy metabolism. (Wikipedia) Cardiolipin biosynthesis occurs mainly in the mitochondria, but there also exists an alternative synthesis route for CDP-diacylglycerol that takes place in the endoplasmic reticulum. This second route may supplement this pathway. All membrane-localized enzymes are coloured dark green in the image. First, dihydroxyacetone phosphate (or glycerone phosphate) from glycolysis is used by the cytosolic enzyme glycerol-3-phosphate dehydrogenase [NAD(+)] to synthesize sn-glycerol 3-phosphate. Second, the mitochondrial outer membrane enzyme glycerol-3-phosphate acyltransferase esterifies an acyl-group to the sn-1 position of sn-glycerol 3-phosphate to form 1-acyl-sn-glycerol 3-phosphate (lysophosphatidic acid or LPA). Third, the enzyme 1-acyl-sn-glycerol-3-phosphate acyltransferase converts LPA into phosphatidic acid (PA or 1,2-diacyl-sn-glycerol 3-phosphate) by esterifying an acyl-group to the sn-2 position of the glycerol backbone. PA is then transferred to the inner mitochondrial membrane to continue cardiolipin synthesis. Fourth, magnesium-dependent phosphatidate cytidylyltransferase catalyzes the conversion of PA into CDP-diacylglycerol. Fifth, CDP-diacylglycerol--glycerol-3-phosphate 3-phosphatidyltransferase synthesizes phosphatidylglycerophosphate (PGP). Sixth, phosphatidylglycerophosphatase and protein-tyrosine phosphatase dephosphorylates PGP to form phosphatidylglycerol (PG). Last, cardiolipin synthase catalyzes the synthesis of cardiolipin by transferring a phosphatidyl group from a second CDP-diacylglycerol to PG. It requires a divalent metal cation cofactor. Newly synthesized cardiolipins undergo remodeling, a process carried out by the enzyme tafazzin. A mutated tafazzin gene disrupts this post-synthetic remodeling and causes Barth syndrome (BTHS), an X-linked human disease (PMID: 16973164). BTHS patients seem to lack acyl specificity and consequently, many potential cardiolipin species can exist (PMID: 16226238).

Proteins:
Phosphatidate cytidylyltransferase 2 (CDS2, O95674); Cardiolipin synthase (CRLS1, Q9UJA2); CDP-diacylglycerol--glycerol-3-phosphate 3-phosphatidyltransferase, mitochondrial (PGS1, Q32NB8); Glycerol-3-phosphate acyltransferase 1, mitochondrial (GPAM, Q9HCL2); Glycerol-3-phosphate dehydrogenase [NAD(+)], cytoplasmic (GPD1, P21695); Phosphatidylglycerophosphatase and protein-tyrosine phosphatase 1 (PTPMT1, Q8WUK0); 1-acyl-sn-glycerol-3-phosphate acyltransferase epsilon (AGPAT5, Q9NUQ2)

Metabolites:
CDP-DG(i-12:0/i-18:0); CDP-DG(i-17:0/a-15:0); CL(i-12:0/i-18:0/i-17:0/a-15:0); Coenzyme A; Cytidine monophosphate; Cytidine triphosphate; Dihydroxyacetone phosphate; Glycerol 3-phosphate; Hydrogen Ion; Isododecanoyl-CoA; Isooctadecanoyl-CoA; LPA(i-12:0/0:0); NAD; NADH; PA(i-12:0/i-18:0); PG(i-12:0/i-18:0); PGP(i-12:0/i-18:0); Phosphate; Pyrophosphate; Water

Steps:
1. NADH + Dihydroxyacetone phosphate + Hydrogen Ion => NAD + Glycerol 3-phosphate; enzyme: Glycerol-3-phosphate dehydrogenase [NAD(+)], cytoplasmic (GPD1)
2. Isododecanoyl-CoA + Glycerol 3-phosphate => Coenzyme A + LPA(i-12:0/0:0); enzyme: Glycerol-3-phosphate acyltransferase 1, mitochondrial (GPAM)
3. LPA(i-12:0/0:0) + Isooctadecanoyl-CoA => Coenzyme A + PA(i-12:0/i-18:0); enzyme: 1-acyl-sn-glycerol-3-phosphate acyltransferase epsilon (AGPAT5)
4. Cytidine triphosphate + PA(i-12:0/i-18:0) => CDP-DG(i-12:0/i-18:0) + Pyrophosphate; enzyme: Phosphatidate cytidylyltransferase 2 (CDS2); EC 2.7.7.41
5. CDP-DG(i-12:0/i-18:0) + Glycerol 3-phosphate => Cytidine monophosphate + PGP(i-12:0/i-18:0); enzyme: CDP-diacylglycerol--glycerol-3-phosphate 3-phosphatidyltransferase, mitochondrial (PGS1); EC 2.7.8.5
6. Water + PGP(i-12:0/i-18:0) => PG(i-12:0/i-18:0) + Phosphate; enzyme: Phosphatidylglycerophosphatase and protein-tyrosine phosphatase 1 (PTPMT1)
7. CDP-DG(i-17:0/a-15:0) + PG(i-12:0/i-18:0) => Cytidine monophosphate + CL(i-12:0/i-18:0/i-17:0/a-15:0); enzyme: Cardiolipin synthase (CRLS1)

Linked pathways:
Glycolysis via Dihydroxyacetone phosphate

References:
PMID 16678169, PMID 21173190, PMID 22409430, PMID 18238778, PMID 16460752, PMID 24549054, PMID 7772607, PMID 14702039, PMID 17974005